Cardiolipin Biosynthesis CL(8:0/12:0/15:0/17:0) (SMP0227077)

Organism: Homo sapiens
Category: Metabolite Pathway / Metabolic

Reactions among these elements
1. Dihydroxyacetone phosphate + NADH => Glycerol 3-phosphate + NAD; catalyst: Glycerol-3-phosphate dehydrogenase [NAD(+)], cytoplasmic (GPD1)
2. Octanoyl-CoA + Glycerol 3-phosphate => Coenzyme A + LysoPA(8:0/0:0); catalyst: Glycerol-3-phosphate acyltransferase (GPAM)
3. LysoPA(8:0/0:0) + Lauroyl-CoA => Coenzyme A + PA(8:0/12:0); catalyst: 1-Acyl-sn-glycerol-3-phosphate acyltransferase epsilon

Proteins
Glycerol-3-phosphate dehydrogenase [NAD(+)], cytoplasmic (GPD1, P21695); 1-Acyl-sn-glycerol-3-phosphate acyltransferase epsilon (AGPAT5, Q9NUQ2); Phosphatidate cytidylyltransferase 2 (CDS2, O95674); CDP-diacylglycerol--glycerol-3-phosphate 3-phosphatidyltransferase, mitochondrial (PGS1, Q32NB8); Phosphatidylglycerophosphatase and protein-tyrosine phosphatase 1 (PTPMT1, Q8WUK0); Cardiolipin synthase (CRLS1, Q9UJA2); Glycerol-3-phosphate acyltransferase

Genes in the diagram
GPAM

Metabolites
Coenzyme A; Cytidine monophosphate; Cytidine triphosphate; Dihydroxyacetone phosphate; Glycerol 3-phosphate; Hydrogen Ion; Lauroyl-CoA; LysoPA(8:0/0:0); NAD; NADH; Octanoyl-CoA; PA(8:0/12:0); PG(16:0/16:0); Phosphate; Pyrophosphate; Water

Summary
Cardiolipin (CL) is an important component of the inner mitochondrial membrane where it constitutes about 20% of the total lipid composition. It is essential for the optimal function of numerous enzymes that are involved in mitochondrial energy metabolism (Wikipedia). Cardiolipin biosynthesis occurs mainly in the mitochondria, but there also exists an alternative synthesis route for CDP-diacylglycerol that takes place in the endoplasmic reticulum. This second route may supplement this pathway. All membrane-localized enzymes are coloured dark green in the image. First, dihydroxyacetone phosphate (or glycerone phosphate) from glycolysis is used by the cytosolic enzyme glycerol-3-phosphate dehydrogenase [NAD(+)] to synthesize sn-glycerol 3-phosphate. Second, the mitochondrial outer membrane enzyme glycerol-3-phosphate acyltransferase esterifies an acyl-group to the sn-1 position of sn-glycerol 3-phosphate to form 1-acyl-sn-glycerol 3-phosphate (lysophosphatidic acid or LPA). Third, the enzyme 1-acyl-sn-glycerol-3-phosphate acyltransferase converts LPA into phosphatidic acid (PA or 1,2-diacyl-sn-glycerol 3-phosphate) by esterifying an acyl-group to the sn-2 position of the glycerol backbone. PA is then transferred to the inner mitochondrial membrane to continue cardiolipin synthesis. Fourth, magnesium-dependent phosphatidate cytidylyltransferase catalyzes the conversion of PA into CDP-diacylglycerol. Fifth, CDP-diacylglycerol--glycerol-3-phosphate 3-phosphatidyltransferase synthesizes phosphatidylglycerophosphate (PGP). Sixth, phosphatidylglycerophosphatase and protein-tyrosine phosphatase dephosphorylates PGP to form phosphatidylglycerol (PG). Last, cardiolipin synthase catalyzes the synthesis of cardiolipin by transferring a phosphatidyl group from a second CDP-diacylglycerol to PG. It requires a divalent metal cation cofactor.

References
PMID 16678169, PMID 21173190, PMID 22409430, PMID 18238778, PMID 16460752, PMID 24549054, PMID 7772607, PMID 14702039, PMID 17974005